Valine, leucine and isoleucine biosynthesis in an organism or community that the file does not name
Subsystem of model_Formicicum_BIT2 (pg42876/Formicicum_project), a genome-scale metabolic model of an organism or community that the file does not name. It holds 3 reactions and 1 gene.
The model file names no subsystems; reactions are grouped by the subsystem or pathway that their identifiers have in BiGG, VMH, KEGG or MetaCyc, so a group may be only a fragment of its pathway.

1. 23dhmp_h → 3mop_h + h2o_h, EC 4.2.1.9
   (R)-2,3-Dihydroxy-3-methylpentanoate => H2O + (S)-3-Methyl-2-oxopentanoate  (chloroplast)
   Genes: EKF86959

2. 3c3hmp_c ⇌ 3c2hmp_c + h2o_c
   3-Carboxy-3-hydroxy-4-methylpentanoate <=> H2O + 3-Carboxy-2-hydroxy-4-methylpentanoate  (cytosol)

3. 23dhmb_h → 3mob_h + h2o_h, EC 4.2.1.9
   (R)-2,3-Dihydroxy-3-methylbutanoate => H2O + 3-Methyl-2-oxobutanoate  (chloroplast)
   Genes: EKF86959